AGORA2 Actinomyces oris K20: Thiamine metabolism
Organism: Actinomyces oris K20
5 reactions and 6 genes.

1. thiazole phosphate synthesis
   ATP + L-cysteine + 1-deoxy-D-xylulose 5-phosphate + L-tyrosine → 4-Hydroxy-benzyl alcohol + 4-Methyl-5-(2-phosphoethyl)-thiazole + L-alanine + AMP + CO2 + H2O + H+ + Diphosphate  (cytosol)
   Genes: unknown genes and g.27961.CDS.261 and g.27961.CDS.1849

2. Thiamin Pyrophosphokinase (Ec 2.7.6.2)
   ATP + Thiamin → AMP + H+ + Thiamine diphosphate  (cytosol)

3. thiaminase, EC 3.5.99.2
   H2O + Thiamin → 4-Amino-5-hydroxymethyl-2-methylpyrimidine + 4-Methyl-5-(2-hydroxyethyl)-thiazole + H+  (cytosol)
   Genes: g.27961.CDS.1979

4. hydroxymethylpyrimidine kinase (ATP), EC 2.7.1.49
   4-Amino-5-hydroxymethyl-2-methylpyrimidine + ATP → 4-Amino-2-methyl-5-phosphomethylpyrimidine + ADP + H+  (cytosol)
   Genes: g.27961.CDS.328

5. thiamine-phosphate kinase, EC 2.7.4.16
   ATP + Thiamin monophosphate → ADP + Thiamine diphosphate  (cytosol)
   Genes: g.27961.CDS.1405 or g.27961.CDS.143